OptFlux repository model iIT341: LPS Biosynthesis
Organism: Helicobacter pylori 26695
14 reactions and 13 genes.

1. arabinose-5-phosphate isomerase, EC 5.3.1.13
   D-Ribulose 5-phosphate <=> D-Arabinose 5-phosphate  (cytosol)

2. galactokinase, EC 2.7.1.6
   ATP + D-Galactose => ADP + alpha-D-Galactose 1-phosphate + H+  (cytosol)

3. galactose-1-phosphate uridylyltransferase (irreversible), EC 2.7.7.10
   alpha-D-Galactose 1-phosphate + H+ + UTP => Diphosphate + UDPgalactose  (cytosol)

4. Formation for LPS from Core oligosaccharide-Lipid A and O-chain
   ADP-D-glycero-D-manno-heptose + Core lps hp + 3 GDP-L-fucose + 2 UDP-N-acetyl-D-glucosamine + UDPglucose + 2 UDPgalactose => ADP + 3 GDP + Lipopolysacharide Hp specific + 5 UDP  (cytosol)
   Genes: (HP1416 or HP0208 or HP0159) and (HP0279) or (HP0826) and (HP0094 or HP0093)

5. Formation of lipidA and sugar core for Hpylori LPS
   ADP-D-glycero-D-manno-heptose + ADP-L-glycero-D-manno-heptose + ADP-L-glycero-D-manno-heptose-7-phosphate + KDO-lipid IV(A)_HP + 2 UDPglucose + UDPgalactose => 3 ADP + Core lps hp + 3 UDP  (cytosol)
   Genes: HP0279

6. UDPglucose 4-epimerase, EC 5.1.3.2
   UDPglucose <=> UDPgalactose  (cytosol)
   Genes: HP0360

7. u2gaat
   (R)-3-Hydroxyoctadecanoyl-[acyl-carrier protein] + UDP-glucosamine => acyl carrier protein + UDP-2-hydroxyoctadecanoyl-D-glucosamine  (cytosol)

8. UDP-N-acetylglucosamine acyltransferase
   R-3-hydroxypalmitoyl-[acyl-carrier protein] + UDP-N-acetyl-D-glucosamine <=> acyl carrier protein + UDP-3-O-(3-hydroxypalmetoyl)-N-acetylglucosamine  (cytosol)
   Genes: HP1375

9. UDP-3-O-acetylglucosamine deacetylase
   H2O + UDP-3-O-(3-hydroxypalmetoyl)-N-acetylglucosamine => Acetate + UDP-3-O(3-hydroxypalmetoyl)-D-glucosamine  (cytosol)
   Genes: HP1052

10. UDP-3-O-(3-hydroxypalmetoyl)glycosamine acyltransferase
   (R)-3-Hydroxyoctadecanoyl-[acyl-carrier protein] + UDP-3-O(3-hydroxypalmetoyl)-D-glucosamine => acyl carrier protein + H+ + UDP-2(3-hydroxyoctadecanoyl)-3(3-hydroxypalmetoyl)glucosamine  (cytosol)
   Genes: HP0196

11. UDP-sugar hydrolase
   H2O + UDP-2(3-hydroxyoctadecanoyl)-3(3-hydroxypalmetoyl)glucosamine => 2 H+ + LipidX HP + UMP  (cytosol)

12. lipidA_HP disaccaride synthase
   LipidX HP + U2ga HP => 2 H+ + LipidA HP + UDP  (cytosol)
   Genes: HP0867

13. moat_HP
   CMP-3-deoxy-D-manno-octulosonate + LipidA HP => CMP + H+ + KDO-lipid IV(A)_HP  (cytosol)
   Genes: HP0957

14. u2gaat2
   Octadecanoyl-ACP (n-C18:0ACP) + UDP-2-hydroxyoctadecanoyl-D-glucosamine => acyl carrier protein + U2ga HP  (cytosol)

Genes: HP0867, HP1416, HP0208, HP0159, HP0279, HP0826, HP0094, HP0093, HP0957, HP0196, HP1375, HP0360, HP1052